One subsystem of Model Exported from COBRA Toolbox (sybirg/S12_gem), a genome-scale metabolic model of an organism or community that the file does not name: 5 reactions and 5 genes.

reaction | equation | compartment | EC | gene rule | PMID
histidase | L-histidine -> ammonium + urocanate | unknownCompartment1 | - | RPPX_RS11360 | -
urocanase | urocanate + H2O -> 4-imidazolone-5-propanoate | unknownCompartment1 | - | RPPX_RS11355 | -
imidazolone-5-propionate hydrolase;imidazole propionase;imidazolonepropionase | 4-imidazolone-5-propanoate + H2O -> N-formimino-L-glutamate | unknownCompartment1 | - | RPPX_RS11370 | 16990261
formiminoglutamate deiminase | N-formimino-L-glutamate + H2O -> ammonium + N-formyl-L-glutamate | unknownCompartment1 | - | RPPX_RS11340 | -
N-formylglutamate amidohydrolase | N-formyl-L-glutamate + H2O -> formate + L-glutamate | unknownCompartment1 | - | RPPX_RS11375 | -

Genes: RPPX_RS11370, RPPX_RS11360, RPPX_RS11340, RPPX_RS11355, RPPX_RS11375

Subsystem: L-histidine degradation II